thiazole component of thiamine diphosphate biosynthesis II in an organism or community that the file does not name
Subsystem of BY (cumbof/muODE), a genome-scale metabolic model of an organism or community that the file does not name. It holds 3 reactions and 2 genes.

- H+ + Pyruvate + Glyceraldehyde3-phosphate -> CO2 + 1-deoxy-D-xylulose5-phosphate in the cytosol. 1-Deoxy-D-xylulose-5-phosphate pyruvate-lyase (carboxylating) (EC 2.2.1.7), encoded by CM170637_1_2246.
- L-Cysteine + a [ThiI sulfur-carrier protein]-L-cysteine -> L-Alanine + a ThiI persulfide in the cytosol. RXN-9787 (EC 2.8.1.7), encoded by CM170637_1_745.
- 2 Reducedferredoxin + a ThiI persulfide + Adenylated-ThiS-Proteins -> AMP + 2 Oxidizedferredoxin + a [ThiI sulfur-carrier protein]-L-cysteine + C-terminal Gly-NH-CH(2)-C(O)SH residue in the cytosol. RXN-9788 (EC 2.8.1.7), encoded by CM170637_1_745.

Genes: CM170637_1_2246, CM170637_1_745